Organism: Homo sapiens
Category: Metabolic

Summary:
A triglyceride (TG, triacylglycerol, TAG, or triacylglyceride) is an ester derived from glycerol and three fatty acids. Triglycerides are the main constituents of body fat in humans and other animals, as well as vegetable fat. They are also present in the blood to enable the bidirectional transference of adipose fat and blood glucose from the liver, and are a major component of human skin oils. (Wikipedia) De novo biosynthesis of triglycerides is also known as the phosphatidic acid pathway, and it is mainly associated with the liver and adipose tissue. All membrane-localized enzymes are coloured dark green in the image. First, dihydroxyacetone phosphate (or glycerone phosphate) from glycolysis is used by the cytosolic enzyme glycerol-3-phosphate dehydrogenase [NAD(+)] to synthesize sn-glycerol 3-phosphate. Second, the mitochondrial outer membrane enzyme glycerol-3-phosphate acyltransferase esterifies an acyl-group to the sn-1 position of sn-glycerol 3-phosphate to form 1-acyl-sn-glycerol 3-phosphate (lysophosphatidic acid or LPA). The next three steps are localized to the endoplasmic reticulum membrane. The enzyme 1-acyl-sn-glycerol-3-phosphate acyltransferase converts LPA into phosphatidic acid (1,2-diacyl-sn-glycerol 3-phosphate) by esterifying an acyl-group to the sn-2 position of the glycerol backbone. Next, magnesium-dependent phosphatidate phosphatase catalyzes the conversion of phosphatidic acid into diacylglycerol. Last, the enzyme diacylglycerol O-acyltransferase synthesizes triacylglycerol from diacylglycerol and a fatty acyl-CoA.

Steps:
1. NADH + Dihydroxyacetone phosphate + Hydrogen Ion => NAD + Glycerol 3-phosphate; catalyst: Glycerol-3-phosphate dehydrogenase [NAD(+)], cytoplasmic (GPD1)
2. Palmityl-CoA + Glycerol 3-phosphate => Coenzyme A + LPA(16:0/0:0); catalyst: Glycerol-3-phosphate acyltransferase 1, mitochondrial (GPAM)
3. Palmityl-CoA + LPA(16:0/0:0) => Coenzyme A + PA(16:0/16:0); catalyst: 1-acyl-sn-glycerol-3-phosphate acyltransferase alpha (AGPAT1)
4. Water + PA(16:0/16:0) => DG(16:0/16:0/0:0) + Phosphate; catalyst: Phosphatidate phosphatase LPIN1 (LPIN1)
5. Linoleoyl-CoA + DG(16:0/16:0/0:0) => Coenzyme A + TG(16:0/16:0/18:2(9Z,12Z))[iso3]; catalyst: Diacylglycerol O-acyltransferase 1 (DGAT1)

Linked pathways:
Glycolysis via Dihydroxyacetone phosphate

Proteins:
Glycerol-3-phosphate acyltransferase 1, mitochondrial (GPAM, Q9HCL2); Glycerol-3-phosphate dehydrogenase [NAD(+)], cytoplasmic (GPD1, P21695); 1-acyl-sn-glycerol-3-phosphate acyltransferase alpha (AGPAT1, Q99943); Diacylglycerol O-acyltransferase 1 (DGAT1, O75907); Phosphatidate phosphatase LPIN1 (LPIN1, Q14693)

Metabolites:
Coenzyme A; DG(16:0/16:0/0:0); Dihydroxyacetone phosphate; Glycerol 3-phosphate; Hydrogen Ion; LPA(16:0/0:0); Linoleoyl-CoA; NAD; NADH; PA(16:0/16:0); Palmityl-CoA; Phosphate; TG(16:0/16:0/18:2(9Z,12Z))[iso3]; Water

References:
PMID 18238778, PMID 21873652, PMID 16214399, PMID 8944226, PMID 24549054, PMID 7772607, PMID 14702039, PMID 17974005

Pathway: De Novo Triacylglycerol Biosynthesis TG(16:0/16:0/18:2(9Z,12Z)) (SMP0015907, PW016782)